Reactions with no subsystem in Collinsella stercoris DSM 13279
Subsystem of EMBL GEMs Collinsella stercoris DSM 13279, a genome-scale metabolic model of Collinsella stercoris DSM 13279. It holds 11 reactions and 11 genes.

- Nicotinamide adenine dinucleotide phosphate + Butanol -> Butanal + H+ + Nicotinamide adenine dinucleotide phosphate - reduced in the cytosol. Alcohol dehydrogenase (butanol) NADP depnedent (EC 1.1.1, 1.1.1.-, 1.1.1.1), encoded by NQ498_RS01265.
- 5-Formamido-1-(5-phospho-D-ribosyl)imidazole-4-carboxamide -> H2O + IMP in the cytosol. IMP cyclohydrolase (EC 3.5.4.10), encoded by purH.
- H+ + Nicotinamide adenine dinucleotide - reduced + O2 -> Hydrogen peroxide + Nicotinamide adenine dinucleotide in the cytosol. NADH oxidase (EC 1.6.3.3), encoded by NQ498_RS09910 and NQ498_RS09915.
- 3-Phospho-D-glyceroyl phosphate + ADP <-> 3-Phospho-D-glycerate + ATP in the cytosol. Phosphoglycerate kinase, encoded by NQ498_RS00605.
- 3-Phospho-D-glycerate <-> D-Glycerate 2-phosphate in the cytosol. Phosphoglycerate mutase (EC 5.4.2.12), encoded by WP_006720438.1 or gpmI.
- Acetaldehyde + H2O + Ferredoxin (oxidized form 4:2) -> Acetate + 3 H+ + Ferredoxin (reduced form 4:2) in the cytosol. Acetaldehyde:ferredoxin oxidoreductase, encoded by NQ498_RS03175.
- H+ + Nicotinamide adenine dinucleotide - reduced + 2 Nicotinamide adenine dinucleotide phosphate + Ferredoxin (reduced form 4:2) -> Nicotinamide adenine dinucleotide + 2 Nicotinamide adenine dinucleotide phosphate - reduced + Ferredoxin (oxidized form 4:2) in the cytosol. Ferredoxin : nadp reductase, encoded by gltA.
- Coenzyme A + Pyruvate + Ferredoxin (oxidized form 4:2) <-> Acetyl-CoA + CO2 + H+ + Ferredoxin (reduced form 4:2) in the cytosol. Pyruvate synthase, encoded by nifJ.
- L-Glutamate + Mercaptopyruvate -> 2-Oxoglutarate + L-Cysteine in the cytosol. Cysteine transaminase irreversible (EC 2.6.1.3), encoded by NQ498_RS10280.
- LL-2,6-Diaminoheptanedioate + 2-Oxoglutarate -> L-Glutamate + H+ + H2O + 2,3,4,5-Tetrahydrodipicolinate in the cytosol. LL-diaminopimelate aminotransferase (EC 2.6.1.83), no gene assigned.
- 0.000215957 10-Formyltetrahydrofolate + 0.497466 L-Alanine + 0.000215957 S-Adenosyl-L-methionine + 0.286451 L-Arginine + 0.233442 L-Asparagine + 0.233442 L-Aspartate + 52.4155 ATP + 0.00504062 Calcium + 0.00504062 Chloride + 0.000557809 Coenzyme A + 9.68419e-05 Co2+ + 0.129292 CTP + 0.000686609 Cu2+ + 0.0886878 L-Cysteine + 0.0253397 DATP + 0.0261638 DCTP + 0.0261638 DGTP + 0.0253397 DTTP + 0.000215957 Flavin adenine dinucleotide oxidized + 0.00650293 Fe2+ + 0.00756142 Fe3+ + 0.254849 L-Glutamine + 0.254849 L-Glutamate + 0.59329 Glycine + 0.208303 GTP + 47.0666 H2O + 0.0917461 L-Histidine + 0.281354 L-Isoleucine + 0.189029 Potassium + 0.436303 L-Leucine + 0.332324 L-Lysine + 0.148832 L-Methionine + 0.00840103 Magnesium + 0.000215957 5,10-Methylenetetrahydrofolate + 0.000669178 Mn2+ + 9.68419e-05 Menaquinol 8 + 0.00177318 Nicotinamide adenine dinucleotide + 0.000432883 Nicotinamide adenine dinucleotide phosphate + 0.179414 L-Phenylalanine + 0.214074 L-Proline + 0.000215957 Pyridoxal 5'-phosphate + 0.000215957 Riboflavin + 0.208977 L-Serine + 0.004201 Sulfate + 0.000215957 5,6,7,8-Tetrahydrofolate + 0.000215957 Thiamine diphosphate + 0.245675 L-Threonine + 0.0550478 L-Tryptophan + 0.133541 L-Tyrosine + 0.0968419 Undecaprenyl-diphospho-N-acetylmuramoyl-(N-acetylglucosamine)-L-ala-D-glu-meso-2,6-diaminopimeloyl-D-ala-D-ala + 0.139553 UTP + 0.409798 L-Valine + 0.000330231 Zinc -> 52.2462 ADP + 52.2462 H+ + 52.242 Phosphate + 0.749462 Diphosphate in the cytosol. Biomass reaction, no gene assigned.

Genes: NQ498_RS01265, NQ498_RS03175, NQ498_RS10280, gltA, purH, NQ498_RS09910, NQ498_RS09915, NQ498_RS00605, WP_006720438.1, gpmI, nifJ